A KEGG organism pathway
Organism: Streptomyces tubbatahanensis (Prokaryotes > Bacteria > Actinomycetota > Streptomyces)
Projected from a reference pathway through KEGG orthologs, so not all of it need apply to this organism.

Reaction sequence 1 (genes listed for only part of it):
(1) Nitrate => Nitrite. Nitrite + Acceptor + H2O <=> Nitrate + Reduced acceptor (R00798, EC 1.7.99.-). Catalysed by nitrate reductase / nitrite oxidoreductase, alpha subunit: MMF93_28225; nitrate reductase / nitrite oxidoreductase, beta subunit: narH (MMF93_28220); nitrate reductase gamma subunit: narI (MMF93_28210). Alternatively: Nitrate + Hydroquinone <=> Nitrite + Quinone + H2O (R09497, EC 1.7.5.1). Catalysed by nitrate reductase / nitrite oxidoreductase, alpha subunit: MMF93_28225; nitrate reductase / nitrite oxidoreductase, beta subunit: narH; nitrate reductase gamma subunit: narI.
(2) Nitrite => Ammonia. Reaction R00787 or R05712. No gene is listed for this step.

The pathway described above: Nitrogen cycle - Streptomyces tubbatahanensis
KEGG pathway stub01310
Class: Pathway map
